Porphyrin and chlorophyll metabolism in Lactobacillus selangorensis
Subsystem of Lactobacillus selangorensis strain DSM 13344 (Tjmoutinho/Lactobacillus), a genome-scale metabolic model of Lactobacillus selangorensis. It holds 15 reactions and 2 genes.
The model file names no subsystems; reactions are grouped by the subsystem or pathway that their identifiers have in BiGG, VMH, KEGG or MetaCyc, so a group may be only a fragment of its pathway.

reaction | equation | compartment | EC | gene rule | PMID
L-Glutamate:tRNA(Glu) ligase (AMP-forming) | ATP + L-Glutamate + tRNA-Glu => PPi + AMP + H+ + L-Glutamyl-tRNA-Glu | cytosol | 6.1.1.17, 6.1.1.24 | 81857_._4_._peg_._1470 | -
Coproporphyrinogen:oxygen oxidoreductase(decarboxylating) | O2 + 2 H+ + CoproporphyrinogenIII <=> 2 H2O + 2 CO2 + ProtoporphyrinogenIX | cytosol | 1.3.3.3 | 81857_._4_._peg_._184 | -
ATP:cobinamide Cobeta-adenosyltransferase | ATP + H+ + Cobinamide => Triphosphate + Adenosyl cobinamide | cytosol | 2.5.1.17 | - | -
Adenosyl cobinamide kinase | ATP + Adenosyl cobinamide => ADP + H+ + Adenosyl cobinamide phosphate | cytosol | 2.7.1.156 | - | -
Adenosyl cobinamide phosphate guanyltransferase | GTP + Adenosyl cobinamide phosphate => PPi + H+ + Adenosylcobinamide-GDP | cytosol | 2.7.7.62 | - | -
Adenosylcobalamin 5'-phosphate synthase | alpha-Ribazole + Adenosylcobinamide-GDP => H+ + GMP + Calomide | cytosol | 2.7.8.26 | - | -
protoheme ferro-lyase (protoporphyrin-forming) | Heme + 2 H+ => Protoporphyrin + Fe2+ | cytosol | 4.99.1.1 | - | -
Protoporphyrinogen-IX:oxygen oxidoreductase | 6 H2O + 2 Protoporphyrin => 3 O2 + 2 ProtoporphyrinogenIX | cytosol | 1.3.3.4 | - | -
S-Adenosyl-L-methionine:uroporphyrin-III C-methyltransferase | Sirohydrochlorin + Fe2+ => 2 H+ + Siroheme | cytosol | 4.99.1.4 | - | -
Uroporphyrinogen-III carboxy-lyase | 4 CO2 + CoproporphyrinogenIII => 4 H+ + UroporphyrinogenIII | cytosol | 4.1.1.37 | - | -
S-Adenosyl-L-methionine:uroporphyrin-III C-methyltransferase | 2 S-Adenosyl-L-methionine + UroporphyrinogenIII => 2 S-Adenosyl-homocysteine + H+ + Precorrin 2 | cytosol | 2.1.1.107 | - | -
S-Adenosyl-L-methionine:uroporphyrin-III C-methyltransferase | NAD + Precorrin 2 => NADH + 2 H+ + Sirohydrochlorin | cytosol | 1.3.1.76 | - | -
Fe(II):oxygen oxidoreductase | 2 H2O + 4 fe3 => O2 + 4 H+ + 4 Fe2+ | cytosol | 1.16.3.1 | - | -
Nicotinate-nucleotide:dimethylbenzimidazole phospho-D-ribosyltransferase | Nicotinate ribonucleotide + Dimethylbenzimidazole => H+ + Niacin + alpha-Ribazole 5'-phosphate | cytosol | 2.4.2.21 | - | -
alpha-ribazole 5-phosphate phosphatase | H2O + alpha-Ribazole 5'-phosphate => Phosphate + alpha-Ribazole | cytosol | 3.1.3.73 | - | -